Reactions with no subsystem in an organism or community that the file does not name
Subsystem of SRR9220769.asm1 (Gibbons-Lab/2021_microbiome_course_data), a genome-scale metabolic model of an organism or community that the file does not name. It holds 43 reactions and 29 genes.

reaction | equation | compartment | EC | gene rule | PMID
Aryl alcohol dehydrogenase | NADH + Phenylacetaldehyde <-> NAD+ + Phenylethyl alcohol | cytosol | - | k141_39_12 | -
Phosphoribosylaminoimidazole carboxylase | 5-amino-1-(5-phospho-D-ribosyl)imidazole + ATP + CO2 + H2O -> 5-Carboxyamino-1-(5-phospho-D-ribosyl)imidazole + ADP + 2 H+ + Phosphate | cytosol | - | k141_48_31 | -
Phosphoribosylaminoimidazole carboxymutase | 5-Carboxyamino-1-(5-phospho-D-ribosyl)imidazole -> 5-amino-1-(5-phospho-D-ribosyl)imidazole-4-carboxylate | cytosol | - | k141_48_30 | -
Arginine deiminase | L-Arginine + H2O -> L-Citrulline + H+ + Ammonia | cytosol | - | k141_6_108 | -
Carbamate kinase | ATP + CO2 + Ammonia -> ADP + Carbamoyl phosphate + H+ | cytosol | - | k141_6_110 | -
CTP synthase (NH3) | ATP + Ammonia + UTP -> ADP + CTP + H+ + Phosphate | cytosol | - | k141_3_12 | -
Biomass reaction | 0.000223 10-Formyltetrahydrofolate + 0.513689 L-Alanine + 0.000223 S-Adenosyl-L-methionine + 0.295792 L-Arginine + 0.241055 L-Asparagine + 0.241055 L-Aspartate + 54.1248 ATP + 0.005205 Calcium + 0.005205 Chloride + 0.000576 CoA + 0.0001 Co2+ + 0.133508 CTP + 0.000709 Copper + 0.09158 L-Cysteine + 0.026166 DATP + 0.027017 DCTP + 0.027017 DGTP + 0.026166 DTTP + 0.000223 FAD + 0.006715 Fe2+ + 0.007808 Iron (Fe3+) + 0.26316 L-Glutamine + 0.26316 L-Glutamate + 0.612638 Glycine + 0.215096 GTP + 48.6015 H2O + 0.094738 L-Histidine + 0.290529 L-Isoleucine + 0.195193 Potassium + 0.450531 L-Leucine + 0.343161 L-Lysine + 0.153686 L-Methionine + 0.008675 Magnesium + 0.000223 5,10-Methylenetetrahydrofolate + 0.000691 Manganese + 0.0001 Menaquinol 8 + 0.001831 NAD+ + 0.000447 NADP+ + 0.185265 L-Phenylalanine + 0.221055 L-Proline + 0.000223 Pyridoxal 5'-phosphate + 0.000223 Riboflavin C17H20N4O6 + 0.215792 L-Serine + 0.004338 Sulfate + 0.000223 5,6,7,8-Tetrahydrofolate + 0.000223 Thiamine diphosphate + 0.253687 L-Threonine + 0.056843 L-Tryptophan + 0.137896 L-Tyrosine + 0.1 Undecaprenyl-diphospho-N-acetylmuramoyl-(N-acetylglucosamine)-L-ala-D-glu-meso-2,6-diaminopimeloyl-D-ala-D-ala + 0.144104 UTP + 0.423162 L-Valine + 0.000341 Zinc -> 53.95 ADP + 53.95 H+ + 53.9457 Phosphate + 0.773903 Diphosphate | cytosol | - | - | -
Cysteine lyase (nadph) | L-Cysteine + H+ + NADPH -> L-Alanine + Hydrogen sulfide + NADP+ | cytosol | - | k141_12_161 | -
DCMP deaminase | DCMP + H2O -> DUMP + Ammonia | cytosol | - | k141_20_22 | -
Diaminohydroxyphosphoribosylaminopyrimidine deaminase | 2 5 Diamino 6 hydroxy 4 5 phosphoribosylamino pyrimidine + H2O -> 5-Amino-6-(5'-phosphoribosylamino)uracil + Ammonia | cytosol | - | k141_37_48 | -
FGFT | N2-Formyl-N1-(5-phospho-D-ribosyl)glycinamide + 2 H+ + 5,6,7,8-Tetrahydrofolate -> N1-(5-Phospho-D-ribosyl)glycinamide + H2O + 5,10-Methenyltetrahydrofolate | cytosol | - | k141_48_40 | -
Fumarate reductase NADH | Fumarate + H+ + NADH -> NAD+ + Succinate | cytosol | - | k141_23_324 | -
Aldose 1 epimerase | D-Galactose <-> Alpha D galactose | cytosol | - | k141_50_41 | -
Galactokinase | Alpha D galactose + ATP -> ADP + Alpha-D-Galactose 1-phosphate + H+ | cytosol | - | k141_50_42 | -
Glutamine synthetase | ATP + L-Glutamate + Ammonia -> ADP + L-Glutamine + Phosphate | cytosol | - | k141_3_9 | -
Glutamyl tRNA synthetase | ATP + L-Glutamate + TRNA (Glu) -> AMP + L-Glutamyl-tRNA(Glu) + Diphosphate | cytosol | - | k141_26_65 | -
Glutaredoxin reductase | Glutaredoxin (oxidized) + 2 Reduced glutathione -> Glutaredoxin (reduced) + Oxidized glutathione | cytosol | 1.8.4.2 | - | -
Carboxylic acid dissociation | H+ + Bicarbonate <-> Carbonic acid | cytosol | - | none (spontaneous) | -
Malolactic enzyme | H+ + L-Malate -> CO2 + L-Lactate | cytosol | - | k141_3_57 | -
2C-methyl-D-erythritol 2,4 cyclodiphosphate dehydratase (FRDX) | 2-C-methyl-D-erythritol 2,4-cyclodiphosphate + 2 Reduced ferredoxin + H+ -> 2 Oxidized ferredoxin + 1-hydroxy-2-methyl-2-(E)-butenyl 4-diphosphate + H2O | cytosol | - | - | -
NADH peroxidase | Hydrogen peroxide + H+ + NADH -> 2 H2O + NAD+ | cytosol | 1.11.1.1 | k141_12_49 or (k141_12_197 and k141_12_198) | -
NADH oxidase | H+ + NADH + O2 -> Hydrogen peroxide + NAD+ | cytosol | 1.6.3.1, 1.6.3.3 | k141_12_49 or k141_17_48 or k141_26_84 | -
Naphthoate synthase a | H+ + O-Succinylbenzoyl-CoA -> 1,4-Dihydroxy-2-naphthoyl-CoA + H2O | cytosol | - | k141_12_188 | -
Naphthoate synthase b | 1,4-Dihydroxy-2-naphthoyl-CoA + H2O -> CoA + 1,4-Dihydroxy-2-naphthoate + H+ | cytosol | - | - | -
1 4 dihydroxy 2 naphthoate octaprenyltransferase | 1,4-Dihydroxy-2-naphthoate + NAD+ + All-trans-Octaprenyl diphosphate -> 2-Demethylmenaquinone 8 + CO2 + NADH + Diphosphate | cytosol | - | k141_26_127 | -
Ornithine cyclodeaminase | L Ornithine -> H+ + Ammonia + L-Proline | cytosol | - | k141_3_64 | -
PDC | 2-(alpha-Hydroxyethyl)thiamine diphosphate <-> Acetaldehyde + Thiamine diphosphate | cytosol | - | - | -
Pyruvate acetaldehydetransferase (decarboxylating) | 2 H+ + Pyruvate + Thiamine diphosphate -> 2-(alpha-Hydroxyethyl)thiamine diphosphate + CO2 | cytosol | - | k141_0_25 | -
2-aceto-2-hydroxybutanoate synthase | 2-(alpha-Hydroxyethyl)thiamine diphosphate + 2-Oxobutanoate -> (S)-2-Aceto-2-hydroxybutanoate + H+ + Thiamine diphosphate | cytosol | - | k141_0_25 | -
Acetolactate synthase | 2-(alpha-Hydroxyethyl)thiamine diphosphate + Pyruvate -> (S)-2-Acetolactate + H+ + Thiamine diphosphate | cytosol | - | k141_0_25 | -
Prenyl transferase | Farnesyl diphosphate + 4 Isopentenyl diphosphate -> All-trans-Heptaprenyl diphosphate + 4 Diphosphate | cytosol | - | k141_26_121 | -
Thymidine kinase GTPThymidine | GTP + Thymidine -> DTMP + GDP + H+ | cytosol | - | k141_23_185 | -
Aromatic amino acid aminotransferase tyrosine | 4-Methyl-2-oxopentanoate + L-Tyrosine <-> 3-(4-Hydroxyphenyl)pyruvate + L-Leucine | cytosol | - | k141_35_20 | -
Aromatic amino acid aminotransferase tyrosine | (S)-3-Methyl-2-oxopentanoate + L-Tyrosine <-> 3-(4-Hydroxyphenyl)pyruvate + L-Isoleucine | cytosol | - | k141_35_20 | -
Aromatic amino acid aminotransferase tyrosine | Phenylpyruvate + L-Tyrosine <-> 3-(4-Hydroxyphenyl)pyruvate + L-Phenylalanine | cytosol | - | k141_35_20 | -
Aromatic amino acid aminotransferase tyrosine | Indolepyruvate + L-Tyrosine <-> 3-(4-Hydroxyphenyl)pyruvate + L-Tryptophan | cytosol | - | k141_35_20 | -
Aromatic amino acid aminotransferase phenylalanine | Indolepyruvate + L-Phenylalanine <-> Phenylpyruvate + L-Tryptophan | cytosol | - | k141_35_20 | -
Aromatic amino acid aminotransferase phenylalanine | 4-Methyl-2-oxopentanoate + L-Phenylalanine <-> L-Leucine + Phenylpyruvate | cytosol | - | k141_35_20 | -
Aromatic amino acid aminotransferase tryptophan | 4-Methyl-2-oxopentanoate + L-Tryptophan <-> Indolepyruvate + L-Leucine | cytosol | - | k141_35_20 | -
Aromatic amino acid aminotransferase tryptophan | (S)-3-Methyl-2-oxopentanoate + L-Tryptophan <-> L-Isoleucine + Indolepyruvate | cytosol | - | k141_35_20 | -
Aromatic amino acid aminotransferase phenylalanine | (S)-3-Methyl-2-oxopentanoate + L-Phenylalanine <-> L-Isoleucine + Phenylpyruvate | cytosol | - | k141_35_20 | -
L-phenylalanine oxidoreductase (decarboxylating) | O2 + L-Phenylalanine -> CO2 + H2O + 2 Phenylacetamide | cytosol | - | - | -
Amidase | H2O + 2 Phenylacetamide -> H+ + Ammonia + Phenylacetic acid | cytosol | - | k141_12_152 | -

Genes: k141_39_12, k141_0_25, k141_48_31, k141_48_30, k141_12_152, k141_6_108, k141_6_110, k141_3_12, k141_12_161, k141_20_22, k141_26_127, k141_37_48, k141_48_40, k141_23_324, k141_50_42, k141_50_41, k141_3_9, k141_26_65, k141_3_57, k141_12_49, k141_12_197, k141_12_198, k141_17_48, k141_26_84, k141_12_188, k141_3_64, k141_26_121, k141_23_185, k141_35_20